A KEGG organism pathway
Organism: Helicobacter pylori BM012A (Prokaryotes > Bacteria > Campylobacterota > Helicobacter)
Projected from a reference pathway through KEGG orthologs, so not all of it need apply to this organism.

## Reactions
- L-Alanine <=> D-Alanine (R00401, EC 5.1.1.1). Catalysed by alanine racemase: U063_0735.
- D-Alanine => D-Alanyl-D-alanine. ATP + 2 D-Alanine <=> ADP + Orthophosphate + D-Alanyl-D-alanine (R01150, EC 6.3.2.4). Catalysed by D-alanine-D-alanine ligase: U063_1042.
- D-Glutamate => UDP-N-acetylmuramoyl-L-alanyl-D-glutamate. ATP + UDP-N-acetylmuramoyl-L-alanine + D-Glutamate <=> ADP + Orthophosphate + UDP-N-acetylmuramoyl-L-alanyl-D-glutamate (R02783, EC 6.3.2.9). Catalysed by UDP-N-acetylmuramoylalanine--D-glutamate ligase: U063_0802.
- L-Glutamate <=> D-Glutamate (R00260, EC 5.1.1.3). Catalysed by glutamate racemase: U063_0856.
- D-Phenylalanine => Phenylpyruvate. D-Phenylalanine + H2O + Quinone <=> Phenylpyruvate + Ammonia + Hydroquinone (R01374, EC 1.4.5.1). Catalysed by D-amino-acid dehydrogenase: U063_0733.
- LL-2,6-Diaminoheptanedioate <=> meso-2,6-Diaminoheptanedioate (R02735, EC 5.1.1.7). Catalysed by diaminopimelate epimerase: U063_0871.
- meso-2,6-Diaminoheptanedioate => L-Lysine. meso-2,6-Diaminoheptanedioate <=> L-Lysine + CO2 (R00451, EC 4.1.1.20). Catalysed by diaminopimelate decarboxylase: U063_0630.

This pathway is D-Amino acid metabolism - Helicobacter pylori BM012A.
KEGG pathway heb00470
Class: Metabolism > Metabolism of other amino acids
